1950396.0 (lanl/friendlyNets): Folate biosynthesis
Organism: Bacteroidales bacterium UBA1217
13 reactions and 11 genes.
The model file names no subsystems; reactions are grouped by the subsystem or pathway that their identifiers have in BiGG, VMH, KEGG or MetaCyc, so a group may be only a fragment of its pathway.

- Dihydrobiopterin + NADH + H+ ⇌ Tetrahydrobiopterin + NAD in the cytosol. 5,6,7,8-tetrahydrobiopterin:NAD+ oxidoreductase (EC 1.5.1.34, 1.6.99.7), encoded by MDA3823932.1.
- NADPH + H+ + Dihydrobiopterin ⇌ NADP + Tetrahydrobiopterin in the cytosol. 5,6,7,8-tetrahydrobiopterin:NADP+ oxidoreductase (EC 1.5.1.34), encoded by MDA3823932.1.
- L-Glutamine + Chorismate ⇌ ADC + L-Glutamate in the cytosol. chorismate:L-glutamine aminotransferase (EC 2.6.1.85), encoded by MDA3824210.1.
- H2O + GTP → Formamidopyrimidine nucleoside triphosphate in the cytosol. GTP 8,9-hydrolase (EC 3.5.4.16), encoded by MDA3822970.1.
- Formamidopyrimidine nucleoside triphosphate + H2O ⇌ 2,5-Diaminopyrimidine nucleoside triphosphate + Formate + H+ in the cytosol. formamidopyrimidine nucleoside triphosphate amidohydrolase (EC 3.5.4.16), encoded by MDA3822970.1.
- 2,5-Diaminopyrimidine nucleoside triphosphate ⇌ 2,5-Diamino-6-(5'-triphosphoryl-3',4'-trihydroxy-2'-oxopentyl)- amino-4-oxopyrimidine in the cytosol. 2,5-Diaminopyrimidine nucleoside triphosphate mutase (EC 3.5.4.16), encoded by MDA3822970.1 or MDA3822086.1.
- 2,5-Diamino-6-(5'-triphosphoryl-3',4'-trihydroxy-2'-oxopentyl)- amino-4-oxopyrimidine → 7,8-Dihydroneopterin 3'-triphosphate + H2O in the cytosol. 2-Amino-4-hydroxy-6-(erythro-1,2,3-trihydroxypropyl) dihydropteridine triphosphate hydrolase (EC 3.5.4.16), encoded by MDA3822970.1 or MDA3823194.1.
- 7,8-Dihydroneopterin 3'-triphosphate ⇌ 6-Pyruvoyltetrahydropterin + Triphosphate in the cytosol. 2-amino-4-hydroxy-6-(erythro-1,2,3-trihydroxypropyl) dihydropteridine triphosphate lyase (EC 4.2.3.12), encoded by MDA3822946.1.
- 3 H2O + 7,8-Dihydroneopterin 3'-triphosphate → 3 Phosphate + 3 H+ + Dihydroneopterin in the cytosol. 2-Amino-4-hydroxy-6-(erythro-1,2,3-trihydroxypropyl) dihydropteridine triphosphate phosphohydrolase (alkaline optimum) (EC 3.1.3.1), encoded by MDA3821247.1 or MDA3823014.1.
- Dihydroneopterin ⇌ Glycolaldehyde + 6-hydroxymethyl dihydropterin in the cytosol. 2-amino-4-hydroxy-6-(D-erythro-1,2,3-trihydroxypropyl)-7,8-dihydropteridine glycolaldehyde-lyase (EC 4.1.2.25), encoded by MDA3821594.1.
- ATP + 6-hydroxymethyl dihydropterin → AMP + H+ + 2-Amino-4-hydroxy-6-hydroxymethyl-7-8-dihydropteridinediphosphate in the cytosol. ATP:2-amino-4-hydroxy-6-hydroxymethyl-7,8-dihydropteridine 6'-pyrophosphotransferase (EC 2.7.6.3), encoded by MDA3822023.1.
- ABEE + 2-Amino-4-hydroxy-6-hydroxymethyl-7-8-dihydropteridinediphosphate → PPi + H+ + Dihydropteroate in the cytosol. 2-amino-4-hydroxy-6-hydroxymethyl-7,8-dihydropteridine-diphosphate:4-aminobenzoate 2-amino-4-hydroxydihydropteridine-6-methenyltransferase (EC 2.5.1.15), encoded by MDA3822023.1 or MDA3822858.1.
- ABEE + 6-hydroxymethyl dihydropterin ⇌ H2O + Dihydropteroate in the cytosol. 2-amino-4-hydroxy-6-hydroxymethyl-7,8-dihydropteridine:4-aminobenzoate 2-amino-4-hydroxydihydropteridine-6-methenyltransferase (EC 2.5.1.15), encoded by MDA3822023.1 or MDA3822858.1.